One subsystem of AGORA2 Salmonella enterica subsp enterica serovar Enteritidis str SL913, a genome-scale metabolic model of Salmonella enterica subsp enterica serovar Enteritidis str SL913, version 2.01: 23 reactions and 35 genes.

reaction | equation | compartment | EC | gene rule | PMID
3, 4-Dihydroxyphenylethyleneglycol:NAD+ Oxidoreductase | 3,4-Dihydroxymandelaldehyde + H+ + NADH ⇌ 3,4-Dihydroxyphenylethyleneglycol + NAD+ | cytosol | 1.1.1.1 | WP_000864924.1 or WP_000152558.1 or SEEEL913_RS36620 or SEEEL913_RS30580 or WP_000645184.1 or SEEEL913_RS31580 | -
3-Hydroxyphenylacetate,NADH:oxygen oxidoreductase (3-hydroxylating) | 3-Hydroxyphenylacetate + H+ + NADH + O2 → (3,4-dihydroxyphenyl)acetate + H2O + NAD+ | cytosol | 1.14.13.3 | SEEEL913_RS44265 | -
3,4-dihydroxyphenylacetate 2,3-dioxygenase | (3,4-dihydroxyphenyl)acetate + O2 → 5-Carboxymethyl-2-hydroxymuconate semialdehyde + H+ | cytosol | 1.13.11.15 | (SEEEL913_RS44285 or WP_000516978.1) or (WP_000516978.1 or SEEEL913_RS44285) | -
4 carboxy 2 hydroxymuconate 6 semialdehyde dehydrogenase | 5-Carboxymethyl-2-hydroxymuconate semialdehyde + H2O + NAD+ → 5-Carboxymethyl-2-hydroxymuconate + 2 H+ + NADH | cytosol | 1.1.1.312 | SEEEL913_RS44280 or WP_000723529.1 | -
5 carboxymethyl 2 hydroxymuconate delta isomerase | 5-Carboxymethyl-2-hydroxymuconate ⇌ 5-Carboxy-2-oxohept-3-enedioate | cytosol | 5.3.3.10 | SEEEL913_RS44290 | -
5 carboxy 2 oxohept 3 enedioate decarboxylation | 5-Carboxy-2-oxohept-3-enedioate + H+ → 2-Hydroxyhepta-2-4-dienedioate + CO2 | cytosol | 4.1.1.68 | SEEEL913_RS44275 | -
2-hydroxyhepta-2,4-diene-1,7-dioate isomerase | 2-Hydroxyhepta-2-4-dienedioate ⇌ 2-Oxohept-3-ene-1,7-dioate | cytosol | 4.1.1.68 | SEEEL913_RS44275 or WP_000679210.1 | -
2-oxo-hept-3-ene-1,7-dioate hydratase | 2-Oxohept-3-ene-1,7-dioate + H2O → 2,4-Dihydroxyhept-2-enedioate | cytosol | 4.2.1.- | SEEEL913_RS44295 or WP_000884796.1 | -
2,4-dihydroxyhept-2-ene-1,7-dioic acid aldolase | 2,4-Dihydroxyhept-2-enedioate → Pyruvate + Succinic semialdehyde | cytosol | 4.1.2.52 | SEEEL913_RS44300 | -
4- (2-Aminoethyl)-1, 2-Benzenediol:Oxygen Oxidoreductase (Deaminating) (Flavin-Containing) | Dopamine + H2O + O2 → 3,4-Dihydroxyphenylacetaldehyde + Hydrogen peroxide + Ammonium | cytosol | 1.4.3.21, 1.4.3.4, 1.4.9.2, 1.4.99.4 | WP_001094307.1 | -
Gentisate:oxygen 1,2-oxidoreductase (decyclizing) | 2,5-dihydroxybenzoate + O2 ⇌ H+ + Maleylpyruvate | cytosol | - | WP_000273022.1 or SEEEL913_RS40265 | -
3-Maleylpyruvate cis-trans-isomerase | Maleylpyruvate ⇌ 3-Fumarylpyruvate | cytosol | - | WP_000861341.1 or WP_000969434.1 | -
Arogenate dehydrogenase (NAD+) | L-Arogenate + NAD+ ⇌ CO2 + NADH + L-tyrosine | cytosol | 1.3.1.43 | 925133.3.260_10_23.peg | -
2-iminoacetate synthase | S-Adenosyl-L-methionine + NADPH + L-tyrosine ⇌ 5-Deoxyadenosine + H+ + Iminoglycine + L-methionine + NADP+ + p-Cresol | cytosol | - | 925133.3.99.peg | -
Tyrosine Transaminase | 2-Oxoglutarate + L-tyrosine ⇌ 3-(4-hydroxyphenyl)pyruvate + L-glutamate | cytosol | 2.6.1.1, 2.6.1.5, 2.6.1.57, 2.6.1.9 | 925133.3.153_21.peg or 925133.3.1600_21.peg or 925133.3.1645_21.peg or 925133.3.3644_20.peg or 925133.3.4290_21.peg or 925133.3.444_16.peg or 925133.3.921_21.peg | -
4-Hydroxyphenylpyruvate:oxygen oxidoreductase (decarboxylating) | 2 3-(4-hydroxyphenyl)pyruvate + O2 → 2 4-hydroxyphenylacetate + 2 CO2 | cytosol | - | WP_000815308.1 | -
4-hydroxyphenylacetate,nadh[c]:oxygen oxidoreductase (3-hydroxylating) | 4-hydroxyphenylacetate + H+ + NADH + O2 → (3,4-dihydroxyphenyl)acetate + H2O + NAD+ | cytosol | 1.14.13.3 | SEEEL913_RS44265 | -
Methylamine Oxidase | H2O + methylammonium + O2 → formaldehyde + Hydrogen peroxide + Ammonium | cytosol | 1.4.3.6 | WP_001094307.1 | -
prephenate dehydrogenase | NAD+ + Prephenate → 3-(4-hydroxyphenyl)pyruvate + CO2 + NADH | cytosol | 1.3.1.12 | 925133.3.260_10_23.peg | -
PrephenateNADP+ oxidoreductase(decarboxylating) | NADP+ + Prephenate → 3-(4-hydroxyphenyl)pyruvate + CO2 + NADPH | cytosol | 1.3.1.13 | SEEEL913_RS25220 | -
ATP:[protein]-L-tyrosine O-phosphotransferase (receptor-type) | ATP + H+ + Protein tyrosine ⇌ Protein Tyrosine Phosphate + ADP | cytosol | - | WP_001145332.1 | -
Catechol O-Methyltransferase | S-Adenosyl-L-methionine + Tyramine → N-methyltyraminium + S-Adenosyl-L-homocysteine + H+ | cytosol | 2.1.1.6 | SEEEL913_RS40990 | -
Tyramine:Oxygen Oxidoreductase (Deaminating) (Flavin-Containing) (Cytosol) | H2O + O2 + Tyramine → (4-hydroxyphenyl)acetaldehyde + Hydrogen peroxide + Ammonium | cytosol | 1.4.3.21, 1.4.3.4, 1.4.9.2, 1.4.99.4 | WP_001094307.1 | -

Genes: 925133.3.99.peg, WP_000864924.1, WP_000152558.1, SEEEL913_RS36620, SEEEL913_RS30580, WP_000645184.1, SEEEL913_RS31580, WP_000815308.1, SEEEL913_RS44265, WP_001094307.1, SEEEL913_RS44280, WP_000723529.1, SEEEL913_RS44275, SEEEL913_RS44290, SEEEL913_RS44300, SEEEL913_RS44285, WP_000516978.1, WP_000273022.1, SEEEL913_RS40265, WP_000679210.1, 925133.3.260_10_23.peg, WP_000861341.1, WP_000969434.1, SEEEL913_RS44295, WP_000884796.1, SEEEL913_RS25220, WP_001145332.1, SEEEL913_RS40990, 925133.3.153_21.peg, 925133.3.1600_21.peg, 925133.3.1645_21.peg, 925133.3.3644_20.peg, 925133.3.4290_21.peg, 925133.3.444_16.peg, 925133.3.921_21.peg

Subsystem: Tyrosine metabolism